AGORA 1.03 Lysinibacillus sphaericus C3-41: ROS detoxification
Organism: Lysinibacillus sphaericus C3-41
3 reactions and 11 genes.

reaction | equation | compartment | EC | gene rule | PMID
Superoxide Dismutase | 2 H+ + 2 superoxide -> Hydrogen peroxide + O2 | cytosol | 1.15.1.1 | g.1506.peg.3137 or g.1506.peg.4080 | -
hydrogen peroxide reductase (thioredoxin) | Hydrogen peroxide + Reduced thioredoxin -> 2 H2O + Oxidized thioredoxin | cytosol | 1.11.1.15, 1.11.1.16 | g.1506.peg.3169 or g.1506.peg.4001 or g.1506.peg.3379 or g.1506.peg.4333 or g.1506.peg.3648 | -
Hydrogen-Peroxide:Hydrogen-Peroxide Oxidoreductase Ec:1.11.1.6 | 2 Hydrogen peroxide -> 2 H2O + O2 | cytosol | - | (g.1506.peg.4251 or g.1506.peg.474 or g.1506.peg.2382 or g.1506.peg.4078) or (g.1506.peg.4251 or g.1506.peg.2382 or g.1506.peg.474 or g.1506.peg.4078) | -